Path2Models BMID000000141459: Pyrimidine metabolism
Organism: Escherichia coli O111:H- (strain 11128 / EHEC)
86 reactions and 90 genes.
The model assigns no subsystems; reactions are grouped by the KEGG pathway of their KEGG reaction, so a group may be only a fragment of its pathway. Arrows are two-way because the pipeline did not curate directions.

reaction | equation | compartment | EC | gene rule | PMID
ATP:UMP phosphotransferase | UDP + ADP ⇌ ATP + UMP(2-) | intracellular | 2.7.4.14, 2.7.4.22, 2.7.4.25, 2.7.4.4 | ECO111_0172 or ECO111_0978 or MetaCyc_GJCW_174_MONOMER or MetaCyc_GJCW_1009_MONOMER | -
UMP:diphosphate phospho-alpha-D-ribosyltransferase | uracil + 5-phosphoribosyl diphosphate ⇌ diphosphate(3-) + UMP(2-) | intracellular | 2.4.2.9 | ECO111_3222 or MetaCyc_GJCW_3324_MONOMER | -
Orotidine-5'-phosphate:diphosphate phospho-alpha-D-ribosyl-transferase | orotate + 5-phosphoribosyl diphosphate ⇌ diphosphate(3-) + orotidine 5'-phosphate(3-) | intracellular | 2.4.2.10 | ECO111_4464 or MetaCyc_GJCW_4618_MONOMER | -
orotidine-5'-phosphate carboxy-lyase (UMP-forming) | H(+) + orotidine 5'-phosphate(3-) ⇌ CO(2) + UMP(2-) | intracellular | 4.1.1.23 | ECO111_1662 or MetaCyc_GJCW_1713_MONOMER | -
ATP:uridine 5'-phosphotransferase | H(+) + ADP + UMP(2-) ⇌ uridine + ATP | intracellular | 2.7.1.48 | ECO111_2787 or MetaCyc_GJCW_2876_MONOMER | -
UTP:uridine 5'-phosphotransferase | 2 H(+) + UDP + UMP(2-) ⇌ UTP (3-) + uridine | intracellular | 2.7.1.48 | ECO111_2787 | -
GTP:uridine 5'-phosphotransferase | H(+) + uridine + GTP ⇌ H(+) + GDP(2-) + UMP(2-) | intracellular | 2.7.1.48 | ECO111_2787 or MetaCyc_GJCW_2876_MONOMER | -
GTP:cytidine 5'-phosphotransferase | H(+) + cytidine + GTP ⇌ H(+) + GDP(2-) + CMP | intracellular | 2.7.1.-, 2.7.1.48 | ECO111_2787 or MetaCyc_GJCW_2876_MONOMER | -
ITP:uridine 5'-phosphotransferase | 2 H(+) + UMP(2-) + IDP ⇌ uridine + ITP(3-) | intracellular | 2.7.1.48 | ECO111_2787 | -
ITP:cytidine 5'-phosphotransferase | 2 H(+) + CMP + IDP ⇌ cytidine + ITP(3-) | intracellular | 2.7.1.48 | ECO111_2787 | -
ATP:cytidine 5'-phosphotransferase | H(+) + CMP + ADP ⇌ ATP + cytidine | intracellular | 2.7.1.-, 2.7.1.48, 2.7.1.76 | ECO111_2787 or MetaCyc_GJCW_2876_MONOMER | -
UTP:cytidine 5'-phosphotransferase | 2 H(+) + UDP + CMP ⇌ UTP (3-) + cytidine | intracellular | 2.7.1.48 | ECO111_2787 | -
dATP:cytidine 5'-phosphotransferase | H(+) + CMP + dADP ⇌ dATP + cytidine | intracellular | 2.7.1.48 | ECO111_2787 | -
dGTP:cytidine 5'-phosphotransferase | 2 H(+) + CMP + dGDP ⇌ cytidine + dGTP(3-) | intracellular | 2.7.1.48 | ECO111_2787 | -
dTTP:cytidine 5'-phosphotransferase | 2 H(+) + dTDP + CMP ⇌ cytidine + dTTP(3-) | intracellular | 2.7.1.48 | ECO111_2787 | -
dCTP:cytidine 5'-phosphotransferase | 2 H(+) + CMP + dCDP ⇌ cytidine + dCTP(3-) | intracellular | 2.7.1.48 | ECO111_2787 | -
dUTP:cytidine 5'-phosphotransferase | 2 H(+) + CMP + dUDP ⇌ cytidine + dUTP(3-) | intracellular | 2.7.1.48 | ECO111_2787 | -
Cytidine-5'-monophosphate phosphohydrolase | H2O + CMP ⇌ cytidine + phosphate | intracellular | 3.1.3.1, 3.1.3.2, 3.1.3.5 | ECO111_0515 or ECO111_3039 or ECO111_3468 or ECO111_5233 | -
Cytidine aminohydrolase | H(+) + H2O + cytidine ⇌ NH4(+) + uridine | intracellular | 3.5.4.5 | ECO111_2860 or MetaCyc_GJCW_2953_MONOMER | -
CTP aminohydrolase | H(+) + H2O + CTP(3-) ⇌ UTP (3-) + NH4(+) | intracellular | 3.5.4.13 | ECO111_2786 | -
UTP:ammonia ligase (ADP-forming) | 2 H(+) + CTP(3-) + ADP + phosphate ⇌ UTP (3-) + NH4(+) + ATP | intracellular | 6.3.4.2 | ECO111_3504 | -
Cytosine aminohydrolase | H(+) + H2O + cytosine ⇌ NH4(+) + uracil | intracellular | 3.5.4.1 | ECO111_0374 or MetaCyc_GJCW_384_MONOMER | -
dCTP aminohydrolase | H(+) + H2O + dCTP(3-) ⇌ NH4(+) + dUTP(3-) | intracellular | 3.5.4.13, 3.5.4.14 | ECO111_2786 or MetaCyc_GJCW_2875_MONOMER | -
dUTP:uridine 5'-phosphotransferase | 2 H(+) + dUDP + UMP(2-) ⇌ uridine + dUTP(3-) | intracellular | 2.7.1.48 | ECO111_2787 | -
2'-Deoxyuridine 5'-triphosphate:oxydized-thioredoxin 2'-oxidoreductase | thioredoxin disulfide + H2O + dUTP(3-) ⇌ UTP (3-) + thioredoxin | intracellular | 1.17.4.2 | ECO111_5123 | -
2'-Deoxyuridine 5'-diphosphate:oxidized-thioredoxin 2'-oxidoreductase | thioredoxin + UDP ⇌ thioredoxin disulfide + H2O + dUDP | intracellular | 1.17.4.1 | ECO111_2986 or ECO111_2987 or ECO111_3399 or ECO111_3400 | -
ATP:dUDP phosphotransferase | H(+) + ATP + dUDP ⇌ dUTP(3-) + ADP | intracellular | 2.7.4.6 | ECO111_3242 or MetaCyc_GJCW_3345_MONOMER | -
dUTP nucleotidohydrolase | H2O + dUTP(3-) ⇌ H(+) + diphosphate(3-) + dUMP | intracellular | 3.6.1.19, 3.6.1.23 | ECO111_4462 or ECO111_3702 or MetaCyc_GJCW_4616_MONOMER | -
ATP:dUMP phosphotransferase | dUDP + ADP ⇌ dUMP + ATP | intracellular | 2.7.4.14, 2.7.4.22, 2.7.4.25, 2.7.4.4, 2.7.4.9, 2.7.4.- | ECO111_1375 | -
ATP:deoxyuridine 5'-phosphotransferase | H(+) + dUMP + ADP ⇌ ATP + 2'-deoxyuridine | intracellular | 2.7.1.21, 2.7.1.76 | ECO111_1566 or MetaCyc_GJCW_1616_MONOMER | -
Deoxycytidine aminohydrolase | H(+) + H2O + 2'-deoxycytidine ⇌ NH4(+) + 2'-deoxyuridine | intracellular | 3.5.4.14, 3.5.4.5 | ECO111_2860 or MetaCyc_GJCW_2953_MONOMER | -
deoxyuridine:orthophosphate 2-deoxy-D-ribosyltransferase | 2'-deoxyuridine + phosphate ⇌ uracil + 2-deoxy-alpha-D-ribose 1-phosphate(2-) | intracellular | 2.4.2.1, 2.4.2.2, 2.4.2.23, 2.4.2.4 | ECO111_5244 | -
thymidine:phosphate deoxy-alpha-D-ribosyltransferase | thymidine + phosphate ⇌ thymine + 2-deoxy-alpha-D-ribose 1-phosphate(2-) | intracellular | 2.4.2.2, 2.4.2.4 | - | -
5-Methylcytosine aminohydrolase | H(+) + H2O + 5-methylcytosine ⇌ NH4(+) + thymine | intracellular | 3.5.4.1 | ECO111_0374 | -
R09983 | H(+) + H2O + (Z)-3-aminoacrylate ⇌ NH4(+) + 3-oxopropanoate | intracellular | 3.5.1.- | ECO111_1198 | -
3-hydroxypropionate:NADP+ oxidoreductase | H(+) + 3-oxopropanoate + NADPH ⇌ NADP(+) + 3-hydroxypropanoate | intracellular | 1.1.1.-, 1.1.1.298 | ECO111_1942 or ECO111_1197 | -
NADPH:oxidized-thioredoxin oxidoreductase | H(+) + thioredoxin disulfide + NADPH ⇌ thioredoxin + NADP(+) | intracellular | 1.6.4.5, 1.8.1.9 | ECO111_0956 | -
2'-Deoxyuridine 5'-triphosphate:oxydized-thioredoxin 2'-oxidoreductase | thioredoxin + CTP(3-) ⇌ thioredoxin disulfide + H2O + dCTP(3-) | intracellular | 1.17.4.2 | ECO111_5123 | -
dCTP:uridine 5'-phosphotransferase | 2 H(+) + dCDP + UMP(2-) ⇌ uridine + dCTP(3-) | intracellular | 2.7.1.48 | ECO111_2787 | -
ATP:dCDP phosphotransferase | H(+) + ATP + dCDP ⇌ dCTP(3-) + ADP | intracellular | 2.7.4.6 | ECO111_3242 or MetaCyc_GJCW_3345_MONOMER | -
Deoxycytidine triphosphate:DNA deoxynucleotidyltransferase (DNA-directed) | diphosphate(3-) + DNA ⇌ dCTP(3-) + DNA | intracellular | 2.7.7.7 | ECO111_0185 or ECO111_0212 or ECO111_0505 or ECO111_0670 or ECO111_1376 or ECO111_2350 or ECO111_4528 or ECO111_4684 or ECO111_5143 or ECO111_5231 | -
deoxythymidine triphosphate:DNA deoxynucleotidyltransferase (DNA-directed) | diphosphate(3-) + DNA ⇌ dTTP(3-) + DNA | intracellular | 2.7.7.7 | ECO111_0185 or ECO111_0212 or ECO111_0505 or ECO111_0670 or ECO111_1376 or ECO111_2350 or ECO111_4528 or ECO111_4684 or ECO111_5143 or ECO111_5231 | -
dTTP:uridine 5'-phosphotransferase | 2 H(+) + dTDP + UMP(2-) ⇌ uridine + dTTP(3-) | intracellular | 2.7.1.48 | ECO111_2787 | -
ATP:dTDP phosphotransferase | H(+) + dTDP + ATP ⇌ dTTP(3-) + ADP | intracellular | 2.7.4.6 | ECO111_3242 or MetaCyc_GJCW_3345_MONOMER | -
dATP:uridine 5'-phosphotransferase | H(+) + dADP + UMP(2-) ⇌ dATP + uridine | intracellular | 2.7.1.48 | ECO111_2787 | -
dGTP:uridine 5'-phosphotransferase | 2 H(+) + dGDP + UMP(2-) ⇌ uridine + dGTP(3-) | intracellular | 2.7.1.48 | ECO111_2787 | -
Uridine 5'-monophosphate phosphohydrolase | H2O + UMP(2-) ⇌ uridine + phosphate | intracellular | 3.1.3.1, 3.1.3.2, 3.1.3.25, 3.1.3.31, 3.1.3.5, 3.1.4.16 | ECO111_0515 or ECO111_3039 or ECO111_3468 or ECO111_5233 | -
Uridine:phosphate alpha-D-ribosyltransferase | uridine + phosphate ⇌ uracil + alpha-D-ribose 1-phosphate(2-) | intracellular | 2.4.2.2, 2.4.2.3 | ECO111_4659 or MetaCyc_GJCW_4826_MONOMER | -
Cytidine:orthophosphate alpha-D-ribosyltransferase | cytidine + phosphate ⇌ alpha-D-ribose 1-phosphate(2-) + cytosine | intracellular | 2.4.2.2 | ECO111_2880 | -
Cytidine ribohydrolase | H2O + cytidine ⇌ beta-D-ribose + cytosine | intracellular | 3.2.2.1, 3.2.2.3, 3.2.2.8 | ECO111_2880 | -
uracil,FMNH2:oxygen oxidoreductase (uracil hydroxylating, ring-opening) | H(+) + (Z)-3-ureidoacrylate peracid + flavin mononucleotide ⇌ uracil + FMNH2 + dioxygen | intracellular | 1.14.99.46 | ECO111_1196 or ECO111_1201 | -
uracil hydro-lyase (adding D-ribose 5-phosphate;pseudouridine-5'-phosphate-forming) | H2O + pseudouridine 5'-phosphate(2-) ⇌ uracil + D-ribose 5-phosphate | intracellular | 3.2.-.-, 4.2.1.70 | ECO111_2883 or MetaCyc_GJCW_3161_MONOMER | -
2'-Deoxycytidine diphosphate:oxidized-thioredoxin 2'-oxidoreductase | thioredoxin + CDP ⇌ thioredoxin disulfide + H2O + dCDP | intracellular | 1.17.4.1 | ECO111_2986 or ECO111_2987 or ECO111_3399 or ECO111_3400 or MetaCyc_GJCW_3081_MONOMER or MetaCyc_GJCW_3082_MONOMER or MetaCyc_GJCW_3512_MONOMER or MetaCyc_GJCW_3513_MONOMER | -
ATP:dCMP phosphotransferase | dCDP + ADP ⇌ dCMP(2-) + ATP | intracellular | 2.7.4.14, 2.7.4.25, 2.7.4.- | ECO111_0978 or MetaCyc_GJCW_1009_MONOMER | -
2'-Deoxycytidine 5'-monophosphate phosphohydrolase | H2O + dCMP(2-) ⇌ 2'-deoxycytidine + phosphate | intracellular | 3.1.3.-, 3.1.3.5 | ECO111_0515 or ECO111_3039 or ECO111_3468 or ECO111_5233 | -
dCDP nucleotidohydrolase | H2O + dCDP ⇌ H(+) + dCMP(2-) + phosphate | intracellular | 3.6.1.12, 3.6.1.15, 3.6.1.19, 3.6.1.6, 3.6.1.9 | ECO111_0978 | -
5,10-Methylenetetrahydrofolate:dUMP C-methyltransferase | (6R)-5,10-methylenetetrahydrofolate + dUMP ⇌ dTMP + dihydrofolate(2-) | intracellular | 2.1.1.45 | ECO111_3555 or MetaCyc_GJCW_3679_MONOMER | -
ATP:dTMP phosphotransferase | dTDP + ADP ⇌ dTMP + ATP | intracellular | 2.7.4.12, 2.7.4.9 | ECO111_1375 or MetaCyc_GJCW_1417_MONOMER | -
Thymidylate 5'-phosphohydrolase | H2O + dTMP ⇌ thymidine + phosphate | intracellular | 3.1.3.35, 3.1.3.5 | ECO111_0515 or ECO111_3039 or ECO111_3468 or ECO111_5233 | -
ATP:thymidine 5'-phosphotransferase | H(+) + dTMP + ADP ⇌ ATP + thymidine | intracellular | 2.7.1.21 | ECO111_1566 or MetaCyc_GJCW_1616_MONOMER | -
UTP:RNA uridylyltransferase | diphosphate(3-) + A 3'-phosphopolynucleotide ⇌ UTP (3-) + A 3'-phosphopolynucleotide | intracellular | 2.7.7.48, 2.7.7.52, 2.7.7.6 | ECO111_4116 or ECO111_4471 or ECO111_4803 or ECO111_4804 | -
polyribonucleotide:phosphate uridylyltransferase | UDP + A 3'-phosphopolynucleotide ⇌ A 3'-phosphopolynucleotide + phosphate | intracellular | 2.7.7.8 | ECO111_3988 | -
CTP:RNA cytidylyltransferase (DNA-directed) | A 3'-phosphopolynucleotide + CTP(3-) ⇌ diphosphate(3-) + A 3'-phosphopolynucleotide | intracellular | 2.7.7.48, 2.7.7.6 | ECO111_4116 or ECO111_4471 or ECO111_4803 or ECO111_4804 | -
polyribonucleotide:phosphate cytidylyltransferase | CDP + A 3'-phosphopolynucleotide ⇌ A 3'-phosphopolynucleotide + phosphate | intracellular | 2.7.7.8 | ECO111_3988 | -
Uridine triphosphate pyrophosphohydrolase | H(+) + diphosphate(3-) + UMP(2-) ⇌ UTP (3-) + H2O | intracellular | 3.1.3.31, 3.1.4.1, 3.6.1.19, 3.6.1.23, 3.6.1.8, 3.6.1.9 | ECO111_3505 or ECO111_3702 | -
ATP:UDP phosphotransferase | H(+) + UDP + ATP ⇌ UTP (3-) + ADP | intracellular | 2.7.4.6 | ECO111_3242 or MetaCyc_GJCW_3345_MONOMER | -
UTP:L-glutamine amido-ligase (ADP-forming) | 2 H(+) + CTP(3-) + ADP + L-glutamate + phosphate ⇌ UTP (3-) + H2O + ATP + L-glutamine zwitterion | intracellular | 6.3.4.2 | ECO111_3504 or MetaCyc_GJCW_3623_MONOMER | -
hydrogen-carbonate:L-glutamine amido-ligase (ADP-forming, carbamate-phosphorylating) | H2O + 2 ATP + L-glutamine zwitterion + bicarbonate ⇌ 2 H(+) + carbamoyl phosphate(2-) + 2 ADP + L-glutamate + phosphate | intracellular | 6.3.5.5 | ECO111_0032 or ECO111_0033 or MetaCyc_GJCW_32_MONOMER or MetaCyc_GJCW_33_MONOMER | -
carbamoyl-phosphate:L-aspartate carbamoyltransferase | H(+) + N-carbamoyl-L-aspartate(2-) + phosphate ⇌ carbamoyl phosphate(2-) + L-aspartate(1-) | intracellular | 2.1.3.2 | ECO111_5129 or ECO111_5130 or MetaCyc_GJCW_5326_MONOMER or MetaCyc_GJCW_5327_MONOMER | -
CTP diphosphohydrolase (diphosphate-forming) | H2O + CTP(3-) ⇌ H(+) + diphosphate(3-) + CMP | intracellular | 3.6.1.-, 3.6.1.19, 3.6.1.8 | ECO111_3505 or MetaCyc_GJCW_2333_MONOMER | -
UDP-glucose glucophosphohydrolase | H2O + UDP-D-glucose(2-) ⇌ 2 H(+) + UMP(2-) + alpha-D-glucose 1-phosphate(2-) | intracellular | 3.6.1.45, 3.6.1.8, 3.6.1.9 | ECO111_3505 | -
(S)-dihydroorotate:fumarate oxidoreductase | orotate + succinate(2-) ⇌ (S)-dihydroorotate + fumarate(2-) | intracellular | 1.3.98.1 | ECO111_1013 | -
(S)-dihydroorotate amidohydrolase | H2O + (S)-dihydroorotate ⇌ H(+) + N-carbamoyl-L-aspartate(2-) | intracellular | 3.5.2.3 | ECO111_1339 or MetaCyc_GJCW_1379_MONOMER | -
(S)-dihydroorotate:quinone oxidoreductase | orotate + a quinol ⇌ a quinone + (S)-dihydroorotate | intracellular | 1.3.5.2 | ECO111_1013 | -
(S)-dihydroorotate:NAD+ oxidoreductase | H(+) + NADH(2-) + orotate ⇌ (S)-dihydroorotate + NAD(+) | intracellular | 1.3.1.14, 1.3.3.2, 1.3.99.11 | ECO111_1013 | -
5,6-Dihydrouracil amidohydrolase | H2O + 5,6-dihydrouracil ⇌ H(+) + N-carbamoyl-beta-alaninate | intracellular | 3.5.2.2 | ECO111_3611 | -
5,6-Dihydrothymine amidohydrolase | H2O + 5,6-dihydrothymine ⇌ H(+) + 3-ureido-isobutyrate | intracellular | 3.5.2.2 | ECO111_3611 | -
ATP:pseudouridine 5'-phosphotransferase | H(+) + pseudouridine 5'-phosphate(2-) + ADP ⇌ ATP + pseudouridine | intracellular | 2.7.1.83 | ECO111_2884 or MetaCyc_GJCW_2977_MONOMER | -
2',3'-Cyclic UMP 3'-nucleotidohydrolase | H2O + 2',3'-cyclic UMP ⇌ H(+) + 3'-UMP | intracellular | 3.1.4.16 | ECO111_5100 | -
2',3'-Cyclic CMP 3'-nucleotidohydrolase | H2O + 2',3'-cyclic CMP ⇌ H(+) + 3'-CMP | intracellular | 3.1.4.16 | ECO111_5100 | -
(Z)-3-ureidoacrylate-peracid amidohydrolase | H2O + (Z)-3-ureidoacrylate peracid ⇌ H(+) + (Z)-3-aminoperacrylic acid + carbamate | intracellular | 3.5.1.-, 3.5.1.110 | ECO111_1200 | -
R09982 | (Z)-3-aminoperacrylic acid ⇌ (Z)-3-aminoacrylate | intracellular | - | ECO111_1199 | -
Ureidoacrylate amidohydrolase | H2O + (Z)-3-ureidoacrylate ⇌ H(+) + (Z)-3-aminoacrylate + carbamate | intracellular | 3.5.1.110 | ECO111_1200 | -
ATP:CDP phosphotransferase | H(+) + CDP + ATP ⇌ CTP(3-) + ADP | intracellular | 2.7.4.3, 2.7.4.6 | ECO111_3242 | -
CTP phosphohydrolase | H2O + CTP(3-) ⇌ H(+) + CDP + phosphate | intracellular | 3.1.3.2, 3.1.3.8, 3.1.4.16, 3.1.4.37, 3.6.1.15, 3.6.1.28, 3.6.1.3, 3.6.1.5, 3.6.1.6, 3.6.1.9, 3.6.3.44, 3.6.4.1, 3.6.4.12, 3.6.4.13, 3.6.4.2, 3.6.4.8, 3.6.4.9 | - | -
ATP:CMP phosphotransferase | CDP + ADP ⇌ ATP + CMP | intracellular | 2.7.4.14, 2.7.4.25, 2.7.4.3 | ECO111_0978 or MetaCyc_GJCW_1009_MONOMER | -

Genes: ECO111_2986, ECO111_2987, ECO111_3399, ECO111_3400, ECO111_0172, ECO111_0978, MetaCyc_GJCW_174_MONOMER, MetaCyc_GJCW_1009_MONOMER, ECO111_0032, ECO111_0033, MetaCyc_GJCW_32_MONOMER, MetaCyc_GJCW_33_MONOMER, ECO111_5129, ECO111_5130, MetaCyc_GJCW_5326_MONOMER, MetaCyc_GJCW_5327_MONOMER, ECO111_1339, MetaCyc_GJCW_1379_MONOMER, ECO111_1013, ECO111_4464, MetaCyc_GJCW_4618_MONOMER, ECO111_3988, ECO111_4116, ECO111_4471, ECO111_4803, ECO111_4804, ECO111_3242, MetaCyc_GJCW_3345_MONOMER, ECO111_2786, ECO111_3504, MetaCyc_GJCW_3623_MONOMER, ECO111_3222, MetaCyc_GJCW_3324_MONOMER, ECO111_2787, MetaCyc_GJCW_2876_MONOMER, ECO111_0515, ECO111_3039, ECO111_3468, ECO111_5233, ECO111_4659, MetaCyc_GJCW_4826_MONOMER, ECO111_3611, ECO111_2860, MetaCyc_GJCW_2953_MONOMER, ECO111_0374, MetaCyc_GJCW_384_MONOMER, ECO111_2880, ECO111_0956, ECO111_5123, MetaCyc_GJCW_3081_MONOMER, MetaCyc_GJCW_3082_MONOMER, MetaCyc_GJCW_3512_MONOMER, MetaCyc_GJCW_3513_MONOMER, MetaCyc_GJCW_2875_MONOMER, ECO111_0185, ECO111_0212, ECO111_0505, ECO111_0670, ECO111_1376, ECO111_2350, ECO111_4528, ECO111_4684, ECO111_5143, ECO111_5231, ECO111_4462, ECO111_3702, MetaCyc_GJCW_4616_MONOMER, ECO111_1375, ECO111_1566, MetaCyc_GJCW_1616_MONOMER, ECO111_5244, ECO111_3555, MetaCyc_GJCW_3679_MONOMER, MetaCyc_GJCW_1417_MONOMER, ECO111_2884, MetaCyc_GJCW_2977_MONOMER, ECO111_1662, MetaCyc_GJCW_1713_MONOMER, ECO111_3505, ECO111_5100, MetaCyc_GJCW_2333_MONOMER, ECO111_1196, ECO111_1201, ECO111_1200, ECO111_1942, ECO111_1197, ECO111_1199, ECO111_1198, ECO111_2883, MetaCyc_GJCW_3161_MONOMER